495.31 (emmamglass/Bacterial_Pathogens_GENRE_Database): Biotin metabolism
Organism: Neisseria elongata
6 reactions and 7 genes.
The model file names no subsystems; reactions are grouped by the subsystem or pathway that their identifiers have in BiGG, VMH, KEGG or MetaCyc, so a group may be only a fragment of its pathway.
Gene identifiers with a prefix, such as neh:E3E11_04395, appear to be sequence matches in KEGG and can belong to other species.

reaction | equation | compartment | EC | gene rule | PMID
rxn16385_c: S-Adenosyl-L-Methionine:Malonyl-Coa O-Methyltransferase | S-Adenosyl-L-methionine + Malonyl-CoA ⇌ Malonyl-CoA methyl ester + S-Adenosyl-homocysteine | cytosol | 2.1.1.197 | neh:E3E11_04395 or nel:NELON_00775 | -
rxn27779_c: 7,8-diaminonanoate transaminase | 8-Amino-7-oxononanoate + S-Adenosyl-L-methionine ⇌ S-Adenosyl-4-methylthio-2-oxobutanoate + 7-8-Diaminononanoate | cytosol | 2.6.1.62 | nel:NELON_02370 | -
rxn27785_c: 7,8-Diaminononanoate:carbon-dioxide cyclo-ligase | 7-8-Diaminononanoate + ATP + CO2 → Dethiobiotin + ADP + Phosphate + 3 H+ | cytosol | 6.3.3.3 | nel:NELON_02375 or sgl:SG1466 | -
rxn16573_c: Pimelyl-[Acyl-Carrier Protein] Methyl Ester Hydrolase | O-[S-(6-methoxycarbonylhexanoyl)pantetheine-4'-phosphoryl]-L-serine(1-) residue + H2O ⇌ 7-Hydroxy-7-oxoheptanoyl-[acyl-carrier protein] + Methanol | cytosol | 3.1.1.85 | nel:NELON_01595 | -
rxn00792_c: Biotin:CoA ligase (AMP-forming) | BIOT + ATP → Biotinyl-5-AMP + PPi | cytosol | 6.2.1.11, 6.3.4.10, 6.3.4.11 | nel:NELON_10895 | -
rxn06864_c: Biotinyl-5'-AMP:apo-[carboxylase] ligase (AMP-forming) | Apo-[carboxylase] + Biotinyl-5-AMP ⇌ AMP + 2 H+ + Holo-[carboxylase] | cytosol | 6.3.4.10, 6.3.4.11, 6.3.4.15 | nel:NELON_10895 | -